Photobacterium profundum SS9 (ModelSEED/ProjectNotebooks): Transport
Organism: Photobacterium profundum SS9
134 reactions and 223 genes.
The model file names no subsystems; reactions are grouped by the subsystem or pathway that their identifiers have in BiGG, VMH, KEGG or MetaCyc, so a group may be only a fragment of its pathway.

1. Cobalt-ABC transport
   Co2+ [extracellular space] + H2O [cytosol] + ATP [cytosol] → Phosphate [cytosol] + Co2+ [cytosol] + ADP [cytosol] + H+ [cytosol]
   Genes: GAP

2. D-Xylose-ABC transport
   H2O [cytosol] + Xylose [extracellular space] + ATP [cytosol] → Phosphate [cytosol] + Xylose [cytosol] + ADP [cytosol] + H+ [cytosol]
   Genes: peg_2693 and peg_2692 and peg_2691

3. D-xylose transport in via proton symport
   H+ [extracellular space] + Xylose [extracellular space] ⇌ Xylose [cytosol] + H+ [cytosol]
   Genes: peg_2687

4. D-Galactose ABC transport
   H2O [cytosol] + ATP [cytosol] + Galactose [extracellular space] → Phosphate [cytosol] + Galactose [cytosol] + ADP [cytosol] + H+ [cytosol]
   Genes: peg_1993 and peg_1992 and peg_1991

5. Putrescine-ABC transport, EC 3.6.3.31
   H2O [cytosol] + ATP [cytosol] + Putrescine [extracellular space] → Phosphate [cytosol] + Putrescine [cytosol] + ADP [cytosol] + H+ [cytosol]
   Genes: peg_4117 and peg_4121 and peg_4120 and peg_4118 and peg_4119

6. L-Histidine-ABC transport, EC 3.6.3.21
   H2O [cytosol] + L-Histidine [extracellular space] + ATP [cytosol] → Phosphate [cytosol] + ADP [cytosol] + L-Histidine [cytosol] + H+ [cytosol]
   Genes: peg_5004

7. L-Proline-ABC transport, EC 3.6.3.22
   H2O [cytosol] + ATP [cytosol] + L-Proline [extracellular space] → Phosphate [cytosol] + ADP [cytosol] + H+ [cytosol] + L-Proline [cytosol]
   Genes: peg_1909 or peg_1910 or peg_1865 or peg_1864 or peg_1863

8. Na+:proline symport
   L-Proline [extracellular space] + Na+ [extracellular space] ⇌ Na+ [cytosol] + L-Proline [cytosol]
   Genes: peg_2129

9. Maltose-ABC transport, EC 3.6.3.18, 3.6.3.19, 3.A.1.1.-
   Maltose [extracellular space] + H2O [cytosol] + ATP [cytosol] → Phosphate [cytosol] + Maltose [cytosol] + ADP [cytosol] + H+ [cytosol]
   Genes: peg_4513 or peg_3692 or peg_448 or peg_768 or peg_769

10. Sulfate-ABC transport, EC 3.6.3.25
   H2O [cytosol] + ATP [cytosol] + Sulfate [extracellular space] → Phosphate [cytosol] + ADP [cytosol] + Sulfate [cytosol] + H+ [cytosol]
   Genes: peg_3097

11. sulfate transport in via proton symport, EC 2.A.53.-.-
   H+ [extracellular space] + Sulfate [extracellular space] ⇌ Sulfate [cytosol] + H+ [cytosol]
   Genes: peg_5156

12. L-Arginine-ABC transport, EC 3.6.3.21, 3.A.1.3.-
   H2O [cytosol] + ATP [cytosol] + L-Arginine [extracellular space] → Phosphate [cytosol] + ADP [cytosol] + L-Arginine [cytosol] + H+ [cytosol]
   Genes: peg_4345 and peg_4342 and peg_4344

13. arginine/ornithine antiporter
   L-Arginine [extracellular space] + Ornithine [cytosol] ⇌ Ornithine [extracellular space] + L-Arginine [cytosol]
   Genes: peg_2708 or peg_829 or peg_3834

14. L-Ornithine-ABC transport, EC 3.6.3.21
   H2O [cytosol] + ATP [cytosol] + Ornithine [extracellular space] → Phosphate [cytosol] + ADP [cytosol] + Ornithine [cytosol] + H+ [cytosol]
   Genes: peg_5006 or peg_1212

15. Ferrichrome ABC transport
   Ferrichrome [extracellular space] + H2O [cytosol] + ATP [cytosol] → Phosphate [cytosol] + Ferrichrome [cytosol] + ADP [cytosol] + H+ [cytosol]
   Genes: peg_1939 or peg_3820 or peg_3819 or peg_1941 or peg_3821

16. Fe(III)dicitrate-ABC transport, EC 3.6.3.34, 7.2.2.r
   Fe(III)dicitrate [extracellular space] + H2O [cytosol] + ATP [cytosol] → Phosphate [cytosol] + Fe(III)dicitrate [cytosol] + ADP [cytosol] + H+ [cytosol]
   Genes: peg_1942

17. Vitamin ABC transport
   H2O [cytosol] + ATP [cytosol] + Vitamin B12 [extracellular space] → Phosphate [cytosol] + ADP [cytosol] + Vitamin B12 [cytosol] + H+ [cytosol]
   Genes: peg_2761 and peg_4416 and peg_4417

18. Thiamin-ABC transport, EC 7.6.2.p
   H2O [cytosol] + ATP [cytosol] + Thiamin [extracellular space] → Phosphate [cytosol] + Thiamin [cytosol] + ADP [cytosol] + H+ [cytosol]
   Genes: peg_2639 and peg_2638 and peg_2637

19. Spermidine-ABC transport, EC 3.6.3.31
   H2O [cytosol] + Spermidine [extracellular space] + ATP [cytosol] → Phosphate [cytosol] + Spermidine [cytosol] + ADP [cytosol] + H+ [cytosol]
   Genes: peg_4117 and peg_4121 and peg_4120 and peg_4118 and peg_4119

20. Betaine-ABC transport, EC 3.A.1.12.-
   H2O [cytosol] + ATP [cytosol] + BET [extracellular space] → Phosphate [cytosol] + BET [cytosol] + ADP [cytosol] + H+ [cytosol]
   Genes: peg_1909 or peg_1910 or peg_1865 or peg_1864 or peg_1863

21. D-Methionine-ABC transport, EC 7.4.2.j
   H2O [cytosol] + ATP [cytosol] + D-Methionine [extracellular space] → Phosphate [cytosol] + D-Methionine [cytosol] + ADP [cytosol] + H+ [cytosol]
   Genes: peg_5174 or peg_5173 or peg_5175 or peg_5060 or peg_1977

22. potassium transport out via proton antiport, EC 2.A.37.-.-
   H+ [extracellular space] + K+ [cytosol] ⇌ K+ [extracellular space] + H+ [cytosol]
   Genes: peg_341 or peg_2297 or peg_342 or peg_5758 or peg_5759

23. inositol transport in via proton symport
   H+ [extracellular space] + L-Inositol [extracellular space] ⇌ L-Inositol [cytosol] + H+ [cytosol]
   Genes: peg_494

24. Orthophosphate-ABC transport, EC 3.6.3.27, 3.A.1.7.-, 7.3.2.1
   H2O [cytosol] + ATP [cytosol] + Phosphate [extracellular space] ⇌ 2 Phosphate [cytosol] + ADP [cytosol] + H+ [cytosol]
   Genes: peg_3649 or peg_2954 or peg_2952 or peg_2947 or peg_3646 or peg_3648

25. Manganese-ABC transport, EC 3.6.3.35, 3.A.1.15.-, 7.2.2.c
   H2O [cytosol] + ATP [cytosol] + Mn2+ [extracellular space] → Phosphate [cytosol] + ADP [cytosol] + Mn2+ [cytosol] + H+ [cytosol]
   Genes: GAP

26. Zinc-ABC transport, EC 3.A.1.15.-, 7.2.2.s
   Zn2+ [extracellular space] + H2O [cytosol] + ATP [cytosol] → Phosphate [cytosol] + Zn2+ [cytosol] + ADP [cytosol] + H+ [cytosol]
   Genes: peg_584 or peg_585 or peg_586 or peg_3292 or peg_3293 or peg_3294 or peg_3290

27. cytochrome oxidase bo3 (ubiquinol-8: 2.5 protons)
   Ubiquinol-8 [cytosol] + 0.5 O2 [cytosol] + 2.5 H+ [cytosol] → Ubiquinone-8 [cytosol] + H2O [cytosol] + 2.5 H+ [extracellular space]
   Genes: peg_4831 or peg_4832 or peg_3396 or peg_3397 or peg_3281 or peg_5450 or peg_5449

28. hydrogenase (ubiquinone-8: 2 protons), EC 1.18.99.1
   Ubiquinone-8 [cytosol] + H2 [cytosol] + 2 H+ [cytosol] → Ubiquinol-8 [cytosol] + 2 H+ [extracellular space]
   Genes: peg_4832

29. Lead (Pb+2) ABC transporter
   H2O [cytosol] + ATP [cytosol] + Pb [cytosol] → Phosphate [cytosol] + ADP [cytosol] + Pb [extracellular space] + H+ [cytosol]
   Genes: peg_3461 or peg_5093

30. Mercury (Hg+2) ABC transporter
   H2O [cytosol] + ATP [cytosol] + Hg2+ [cytosol] → Phosphate [cytosol] + Hg2+ [extracellular space] + ADP [cytosol] + H+ [cytosol]
   Genes: peg_3461 or peg_5093

31. Trimethylamine N-oxide reductase (menaquinol 8)
   H+ [extracellular space] + (CH3)3NO [extracellular space] + Menaquinol 8 [cytosol] ⇌ (CH3)3N [extracellular space] + H2O [extracellular space] + Menaquinone 8 [cytosol]
   Genes: peg_3751 or peg_3719 or peg_3750 or peg_4627

32. Trimethylamine N-oxide reductase (demethylmenaquinol 8)
   H+ [extracellular space] + (CH3)3NO [extracellular space] + 2-Demethylmenaquinol 8 [cytosol] ⇌ (CH3)3N [extracellular space] + H2O [extracellular space] + 2-Demethylmenaquinone 8 [cytosol]
   Genes: peg_3751 or peg_3719 or peg_3750 or peg_4627

33. Nitrate reductase (Menaquinol-8)
   Nitrate [cytosol] + 2 H+ [cytosol] + Menaquinol 8 [cytosol] ⇌ H2O [cytosol] + 2 H+ [extracellular space] + Menaquinone 8 [cytosol] + Nitrite [cytosol]
   Genes: peg_4798 or peg_705 or peg_4298 or peg_3683 or peg_3083 or peg_4801

34. Nitrate reductase (Ubiquinol-8), EC 1.7.99.4
   Ubiquinol-8 [cytosol] + Nitrate [cytosol] + 2 H+ [cytosol] ⇌ Ubiquinone-8 [cytosol] + H2O [cytosol] + 2 H+ [extracellular space] + Nitrite [cytosol]
   Genes: peg_4297 or peg_705 or peg_4298 or peg_3083 or peg_703 or peg_4296 or peg_704 or peg_4801

35. nitrite transport in via proton symport
   H+ [extracellular space] + Nitrite [extracellular space] ⇌ Nitrite [cytosol] + H+ [cytosol]
   Genes: peg_4796

36. NAD(P) transhydrogenase, EC 1.6.1.1
   NADH [cytosol] + NADP [cytosol] + 2 H+ [extracellular space] ⇌ NADPH [cytosol] + NAD [cytosol] + 2 H+ [cytosol]
   Genes: peg_969 or peg_5653 or peg_968

37. Uridine ion-coupled transport
   Uridine [extracellular space] + H+ [extracellular space] ⇌ Uridine [cytosol] + H+ [cytosol]
   Genes: peg_3652 or peg_4278 or peg_2856 or peg_1568

38. Fe3+-ABC transport, EC 3.6.3.30, 7.2.2.e
   fe3 [extracellular space] + H2O [cytosol] + ATP [cytosol] → Phosphate [cytosol] + fe3 [cytosol] + ADP [cytosol] + H+ [cytosol]
   Genes: UNIVERSAL

39. Uracil ion-coupled transport, EC 2.A.40.-.-
   H+ [extracellular space] + Uracil [extracellular space] ⇌ Uracil [cytosol] + H+ [cytosol]
   Genes: peg_5150

40. Cytidine ion-coupled transport
   Cytidine [extracellular space] + H+ [extracellular space] ⇌ Cytidine [cytosol] + H+ [cytosol]
   Genes: peg_3652 or peg_4278 or peg_2856 or peg_1568

41. magnesium transport via ABC system, EC 3.6.3.2, 7.2.2.m
   H2O [cytosol] + Mg [extracellular space] + ATP [cytosol] → Phosphate [cytosol] + ADP [cytosol] + H+ [cytosol] + Mg [cytosol]
   Genes: UNIVERSAL

42. L-lactate reversible transport via proton symport
   L-Lactate [extracellular space] + H+ [extracellular space] ⇌ L-Lactate [cytosol] + H+ [cytosol]
   Genes: peg_4621 or peg_4486 or peg_3668

43. maltose transport via PEP:Pyr PTS
   Maltose [extracellular space] + Phosphoenolpyruvate [cytosol] ⇌ maltose-6-phosphate [cytosol] + Pyruvate [cytosol]
   Genes: peg_4513

44. mannitol transport via PEP:Pyr PTS
   D-Mannitol [extracellular space] + Phosphoenolpyruvate [cytosol] ⇌ D-mannitol-1-phosphate [cytosol] + Pyruvate [cytosol]
   Genes: peg_384

45. Glucose-phosphotransferase (PTS) system
   Phosphoenolpyruvate [cytosol] + D-Glucose [extracellular space] ⇌ D-glucose-6-phosphate [cytosol] + Pyruvate [cytosol]
   Genes: peg_3441 or peg_4025 or peg_1698 or peg_3093

46. N-Acetyl-D-glucosamine transport via PEP:Pyr PTS
   Phosphoenolpyruvate [cytosol] + N-Acetyl-D-glucosamine [extracellular space] ⇌ N-Acetyl-D-glucosamine 6-phosphate [cytosol] + Pyruvate [cytosol]
   Genes: peg_275 or peg_3266

47. D-fructose transport via PEP:Pyr PTS
   D-Fructose [extracellular space] + Phosphoenolpyruvate [cytosol] ⇌ D-fructose-1-phosphate [cytosol] + Pyruvate [cytosol]
   Genes: peg_4990

48. trehalose transport via PEP:Pyr PTS
   Phosphoenolpyruvate [cytosol] + TRHL [extracellular space] ⇌ Trehalose 6-phosphate [cytosol] + Pyruvate [cytosol]
   Genes: peg_3465

49. cellobiose transport via PEP:Pyr PTS
   CELB [extracellular space] + Phosphoenolpyruvate [cytosol] ⇌ cellobiose 6-phoshate [cytosol] + Pyruvate [cytosol]
   Genes: peg_2142 or peg_2141 or peg_4320 or peg_5042 or peg_5041 or peg_2138 or peg_5043 or peg_2140 or peg_2725

50. Glucose-6-phosphate transport via phosphate antiport
   2 Phosphate [cytosol] + D-glucose-6-phosphate [extracellular space] ⇌ D-glucose-6-phosphate [cytosol] + 2 Phosphate [extracellular space]
   Genes: peg_4612

51. Maltotriose transport via ABC system, EC 3.6.3.18
   Amylotriose [extracellular space] + H2O [cytosol] + ATP [cytosol] → Phosphate [cytosol] + Amylotriose [cytosol] + ADP [cytosol] + H+ [cytosol]
   Genes: peg_440 or peg_4513 or peg_3692 or peg_450

52. Fucose 1-phosphate transport via phosphate antiport
   2 Phosphate [cytosol] + L-Fucose 1-phosphate [extracellular space] ⇌ L-Fucose 1-phosphate [cytosol] + 2 Phosphate [extracellular space]
   Genes: peg_4612

53. Mannose-6-phosphate transport via phosphate antiport
   2 Phosphate [cytosol] + D-mannose-6-phosphate [extracellular space] ⇌ D-mannose-6-phosphate [cytosol] + 2 Phosphate [extracellular space]
   Genes: peg_4612

54. NMN permease
   Nicotinamide ribonucleotide [extracellular space] ⇌ Nicotinamide ribonucleotide [cytosol]
   Genes: peg_3685

55. Pantothenate sodium symporter
   PAN [extracellular space] + Na+ [extracellular space] ⇌ PAN [cytosol] + Na+ [cytosol]
   Genes: peg_5603

56. nitrate transport in via proton symport
   H+ [extracellular space] + Nitrate [extracellular space] ⇌ Nitrate [cytosol] + H+ [cytosol]
   Genes: peg_4796

57. L-methionine R-oxide transport via ABC system
   H2O [cytosol] + ATP [cytosol] + L-methionine R-oxide [extracellular space] → Phosphate [cytosol] + ADP [cytosol] + L-methionine R-oxide [cytosol] + H+ [cytosol]
   Genes: peg_5174 or peg_5173 or peg_5175 or peg_5060 or peg_1977

58. magnesium transport in/out via permease (no H+), EC 1.A.35.-.-
   Mg [extracellular space] → Mg [cytosol]
   Genes: peg_5474 and peg_2827

59. melibiose transport in via symport
   H+ [extracellular space] + Melibiose [extracellular space] ⇌ Melibiose [cytosol] + H+ [cytosol]
   Genes: peg_271

60. L-methionine S-oxide transport via ABC system
   H2O [cytosol] + L-Methionine S-oxide [extracellular space] + ATP [cytosol] → Phosphate [cytosol] + L-Methionine S-oxide [cytosol] + ADP [cytosol] + H+ [cytosol]
   Genes: peg_5174 or peg_5173 or peg_5175 or peg_5060 or peg_1977

61. Cob(1)alamin transport via ABC system, EC 3.6.3.33
   H2O [cytosol] + ATP [cytosol] + Cbl [extracellular space] → Phosphate [cytosol] + ADP [cytosol] + Cbl [cytosol] + H+ [cytosol]
   Genes: peg_2761 and peg_4416 and peg_4417 and peg_5649

62. maltohexaose transport via ABC system
   H2O [cytosol] + ATP [cytosol] + Maltohexaose [extracellular space] → Phosphate [cytosol] + Maltohexaose [cytosol] + ADP [cytosol] + H+ [cytosol]
   Genes: peg_440 or peg_451 or peg_770 or peg_452 or peg_771 or peg_4513 or peg_3692 or peg_450 or peg_448 or peg_768 or peg_769

63. Tetradecanoate transport via proton symport
   H+ [extracellular space] + Myristic acid [extracellular space] ⇌ Myristic acid [cytosol] + H+ [cytosol]
   Genes: peg_3189 or peg_3190 or peg_4847

64. Hexadecanoate transport via proton symport
   H+ [extracellular space] + Palmitate [extracellular space] ⇌ Palmitate [cytosol] + H+ [cytosol]
   Genes: peg_3189 or peg_3190 or peg_4847

65. Octadecanoate transport via proton symport
   H+ [extracellular space] + ocdca [extracellular space] ⇌ ocdca [cytosol] + H+ [cytosol]
   Genes: peg_3189 or peg_3190 or peg_4847

66. Thymidine ion-coupled transport
   Thymidine [extracellular space] + H+ [extracellular space] ⇌ Thymidine [cytosol] + H+ [cytosol]
   Genes: peg_3652 or peg_4278 or peg_2856 or peg_1568

67. Hypoxanthine ion-coupled transport
   H+ [extracellular space] + HYXN [extracellular space] ⇌ HYXN [cytosol] + H+ [cytosol]
   Genes: peg_4523 or peg_3064

68. Xanthine ion-coupled transport, EC 2.A.40.-.-
   H+ [extracellular space] + XAN [extracellular space] ⇌ XAN [cytosol] + H+ [cytosol]
   Genes: peg_4524 or peg_4195 or peg_2408

69. Proton sodium antiport
   H+ [cytosol] + Na+ [extracellular space] ⇌ Na+ [cytosol] + H+ [extracellular space]
   Genes: peg_4413 or peg_4854 or peg_5001 or peg_3321

70. Deoxycytidine ion-coupled transport
   H+ [extracellular space] + Deoxycytidine [extracellular space] ⇌ Deoxycytidine [cytosol] + H+ [cytosol]
   Genes: peg_3652 or peg_4278 or peg_2856 or peg_1568

71. Potassium uptake, EC 1.A.1.-.-
   K+ [extracellular space] ⇌ K+ [cytosol]
   Genes: peg_4804

72. Ammonia transport via diffusion
   NH3 [extracellular space] ⇌ NH3 [cytosol]
   Genes: peg_5401 or peg_401

73. CO2 transport via diffusion
   CO2 [extracellular space] ⇌ CO2 [cytosol]
   Genes: none (spontaneous)

74. O2 transport via diffusion
   O2 [extracellular space] ⇌ O2 [cytosol]
   Genes: none (spontaneous)

75. L-Methionine ABC transport, EC 3.6.3.22
   H2O [cytosol] + ATP [cytosol] + L-Methionine [extracellular space] → Phosphate [cytosol] + L-Methionine [cytosol] + ADP [cytosol] + H+ [cytosol]
   Genes: peg_5174 or peg_5173 or peg_5175 or peg_5060 or peg_1977

76. Sodium-alaninie symporter
   L-Alanine [extracellular space] + Na+ [extracellular space] ⇌ Na+ [cytosol] + L-Alanine [cytosol]
   Genes: peg_3699 or peg_1425 or peg_2789 or peg_3529 or peg_4316

77. cytochrome oxidase bd (menaquinol-8: 2 protons)
   0.5 O2 [cytosol] + 2 H+ [cytosol] + Menaquinol 8 [cytosol] → H2O [cytosol] + 2 H+ [extracellular space] + Menaquinone 8 [cytosol]
   Genes: peg_4831 or peg_4832 or peg_3281 or peg_5450 or peg_5449

78. L-tryptophan transport in via proton symport, EC 2.A.3.1.-
   H+ [extracellular space] + L-Tryptophan [extracellular space] ⇌ H+ [cytosol] + L-Tryptophan [cytosol]
   Genes: peg_3598 and peg_4806

79. L-valine transport in via proton symport
   L-Valine [extracellular space] + H+ [extracellular space] ⇌ L-Valine [cytosol] + H+ [cytosol]
   Genes: peg_1572 or peg_2793 or peg_1573 or peg_5618

80. Urea transport via facilitate diffusion
   Urea [extracellular space] ⇌ Urea [cytosol]
   Genes: none (spontaneous)

81. succinate transporter in/out via proton symport, EC 2.A.56.-.-
   H+ [extracellular space] + Succinate [extracellular space] ⇌ Succinate [cytosol] + H+ [cytosol]
   Genes: peg_2011 or peg_1851 or peg_1998 or peg_1997 or peg_1627

82. GLUt4i
   L-Glutamate [extracellular space] + Na+ [extracellular space] ⇌ Na+ [cytosol] + L-Glutamate [cytosol]
   Genes: peg_4358 or peg_4765 or peg_1337 or peg_2800 or peg_3735 or peg_3406

83. GLUt2
   H+ [extracellular space] + L-Glutamate [extracellular space] ⇌ L-Glutamate [cytosol] + H+ [cytosol]
   Genes: peg_4765 or peg_2800 or peg_3735 or peg_3406

84. Branched chain amino acid:H+ symporter (Leucine)
   H+ [extracellular space] + L-Leucine [extracellular space] ⇌ L-Leucine [cytosol] + H+ [cytosol]
   Genes: peg_1572 or peg_2793 or peg_1573 or peg_5618

85. Branched chain amino acid:H+ symporter (Isoleucine)
   L-Isoleucine [extracellular space] + H+ [extracellular space] ⇌ L-Isoleucine [cytosol] + H+ [cytosol]
   Genes: peg_1572 or peg_2793 or peg_1573 or peg_5618

86. chlorideion transport out via diffusion
   Cl- [extracellular space] ⇌ Cl- [cytosol]
   Genes: peg_2755

87. deoxyguanosine transport in via proton symport
   H+ [extracellular space] + Deoxyguanosine [extracellular space] ⇌ Deoxyguanosine [cytosol] + H+ [cytosol]
   Genes: peg_3652 or peg_4278 or peg_2856 or peg_1568

88. deoxyinosine transport in via proton symport
   H+ [extracellular space] + Deoxyinosine [extracellular space] ⇌ Deoxyinosine [cytosol] + H+ [cytosol]
   Genes: peg_3652 or peg_4278 or peg_2856 or peg_1568

89. deoxyuridine transport in via proton symport
   Deoxyuridine [extracellular space] + H+ [extracellular space] ⇌ Deoxyuridine [cytosol] + H+ [cytosol]
   Genes: peg_3652 or peg_4278 or peg_2856 or peg_1568

90. Gly-Phe ABC transporters, EC 3.A.1.5.-
   H2O [cytosol] + ATP [cytosol] + Gly-Phe [extracellular space] → Phosphate [cytosol] + ADP [cytosol] + Gly-Phe [cytosol]
   Genes: peg_4510 or peg_5008 or peg_5167 or peg_3374 or peg_5169 or peg_5168 or peg_3370 or peg_3371 or peg_3372 or peg_4280 or peg_5171 or peg_4713 or peg_2319 or peg_4714 or peg_1889 or peg_4715

91. choline transport via proton symport
   H+ [extracellular space] + Choline [extracellular space] → H+ [cytosol] + Choline [cytosol]
   Genes: peg_4791

92. Gly-Try ABC transporters, EC 3.A.1.5.-
   H2O [cytosol] + Gly-Tyr [extracellular space] + ATP [cytosol] → Phosphate [cytosol] + ADP [cytosol] + Gly-Tyr [cytosol]
   Genes: peg_4510 or peg_5008 or peg_5167 or peg_3374 or peg_5169 or peg_5168 or peg_3370 or peg_3371 or peg_3372 or peg_4280 or peg_5171 or peg_4713 or peg_2319 or peg_4714 or peg_1889 or peg_4715

93. Gly-Cys ABC transporters, EC 3.A.1.5.-
   Gly-Cys [extracellular space] + H2O [cytosol] + ATP [cytosol] → Phosphate [cytosol] + ADP [cytosol] + Gly-Cys [cytosol]
   Genes: peg_4510 or peg_5008 or peg_5167 or peg_3374 or peg_5169 or peg_5168 or peg_3370 or peg_3371 or peg_3372 or peg_4280 or peg_5171 or peg_4713 or peg_2319 or peg_4714 or peg_1889 or peg_4715

94. Gly-Leu ABC transporters, EC 3.A.1.5.-
   H2O [cytosol] + ATP [cytosol] + Gly-Leu [extracellular space] → Phosphate [cytosol] + Gly-Leu [cytosol] + ADP [cytosol]
   Genes: peg_4510 or peg_5008 or peg_5167 or peg_3374 or peg_5169 or peg_5168 or peg_3370 or peg_3371 or peg_3372 or peg_4280 or peg_5171 or peg_4713 or peg_2319 or peg_4714 or peg_1889 or peg_4715

95. calcium transport via ABC system, EC 3.6.3.-
   H2O [cytosol] + ATP [cytosol] + Ca2+ [extracellular space] → Phosphate [cytosol] + ADP [cytosol] + Ca2+ [cytosol] + H+ [cytosol]
   Genes: GAP

96. cytochrome-c oxidase (H+/e- = 2), EC 1.9.3.1
   2 Cytochrome c2+ [cytosol] + 0.5 O2 [cytosol] + 6 H+ [cytosol] ⇌ H2O [cytosol] + 4 H+ [extracellular space] + 2 Cytochrome c3+ [cytosol]
   Genes: peg_408 or peg_2389 or peg_409 or peg_411 or peg_2392 or peg_2390

97. fumarate transport in/out via proton symport, EC 2.A.56.-.-
   H+ [extracellular space] + Fumarate [extracellular space] ⇌ Fumarate [cytosol] + H+ [cytosol]
   Genes: peg_2011 or peg_1851 or peg_1998 or peg_1997 or peg_1627

98. PIt6, EC 2.A.20.-.-
   Phosphate [cytosol] + H+ [cytosol] → H+ [extracellular space] + Phosphate [extracellular space]
   Genes: peg_2671

99. formate transport in via proton symport
   H+ [extracellular space] + Formate [extracellular space] ⇌ Formate [cytosol] + H+ [cytosol]
   Genes: peg_5030 or peg_5073

100. DADNt2
   Deoxyadenosine [extracellular space] + H+ [extracellular space] ⇌ H+ [cytosol] + Deoxyadenosine [cytosol]
   Genes: peg_3652 or peg_4278 or peg_2856 or peg_1568

101. ADNt2r
   H+ [extracellular space] + Adenosine [extracellular space] ⇌ H+ [cytosol] + Adenosine [cytosol]
   Genes: peg_3652 or peg_4278 or peg_2856 or peg_1568

102. H2Ot5
   H2O [cytosol] → H2O [extracellular space]
   Genes: none (spontaneous)

103. PIt8, EC 2.A.58.-.-
   Phosphate [extracellular space] + 3 Na+ [extracellular space] ⇌ Phosphate [cytosol] + 3 Na+ [cytosol]
   Genes: peg_2811

104. iron (II) transport via ABC system
   H2O [cytosol] + ATP [cytosol] + Fe2+ [extracellular space] → Phosphate [cytosol] + Fe2+ [cytosol] + ADP [cytosol] + H+ [cytosol]
   Genes: peg_2026 or peg_3297

105. INSt2r
   H+ [extracellular space] + Inosine [extracellular space] ⇌ Inosine [cytosol] + H+ [cytosol]
   Genes: peg_3652 or peg_4278 or peg_2856 or peg_1568

106. glycerol-3-phosphate transport in via proton symport
   Glycerol-3-phosphate [extracellular space] + H+ [extracellular space] ⇌ Glycerol-3-phosphate [cytosol] + H+ [cytosol]
   Genes: peg_2380

107. chromate transport out via proton antiport, EC 2.A.51.-.-
   H+ [extracellular space] + chromate [cytosol] ⇌ H+ [cytosol] + chromate [extracellular space]
   Genes: peg_1041

108. cytosine transport in via proton symport
   Cytosine [extracellular space] + H+ [extracellular space] ⇌ Cytosine [cytosol] + H+ [cytosol]
   Genes: peg_1479

109. Cobalamin uptake in via ABC transport, EC 3.6.3.33
   H2O [cytosol] + Vitamin B12r [extracellular space] + ATP [cytosol] → Phosphate [cytosol] + Vitamin B12r [cytosol] + ADP [cytosol] + H+ [cytosol]
   Genes: peg_2761 and peg_4416 and peg_4417

110. cadmium transport out via ABC system, EC 3.6.3.3, 3.6.3.46, 3.A.3.-.-
   H2O [cytosol] + ATP [cytosol] + Cd2+ [cytosol] → Phosphate [cytosol] + Cd2+ [extracellular space] + ADP [cytosol] + H+ [cytosol]
   Genes: peg_3461 or peg_5093

111. Dipeptide transport via ABC system (ala-gln), EC 3.6.3.23, 3.A.1.5.-
   Ala-Gln [extracellular space] + H2O [cytosol] + ATP [cytosol] → Phosphate [cytosol] + Ala-Gln [cytosol] + ADP [cytosol] + H+ [cytosol]
   Genes: peg_4510 or peg_5008 or peg_5167 or peg_3374 or peg_5169 or peg_5168 or peg_3370 or peg_3371 or peg_3372 or peg_4280 or peg_5171 or peg_4713 or peg_2319 or peg_4714 or peg_1889 or peg_4715

112. Dipeptide transport via ABC system (ala-glu), EC 3.A.1.5.-
   H2O [cytosol] + ATP [cytosol] + ala-L-glu-L [extracellular space] → Phosphate [cytosol] + ADP [cytosol] + ala-L-glu-L [cytosol] + H+ [cytosol]
   Genes: peg_4510 or peg_5008 or peg_5167 or peg_3374 or peg_5169 or peg_5168 or peg_3370 or peg_3371 or peg_3372 or peg_4280 or peg_5171 or peg_4713 or peg_2319 or peg_4714 or peg_1889 or peg_4715

113. Dipeptide transport via ABC system (ala-gly), EC 3.6.3.23, 3.A.1.5.-
   H2O [cytosol] + ATP [cytosol] + L-alanylglycine [extracellular space] → Phosphate [cytosol] + L-alanylglycine [cytosol] + ADP [cytosol] + H+ [cytosol]
   Genes: peg_4510 or peg_5008 or peg_5167 or peg_3374 or peg_5169 or peg_5168 or peg_3370 or peg_3371 or peg_3372 or peg_4280 or peg_5171 or peg_4713 or peg_2319 or peg_4714 or peg_1889 or peg_4715

114. Dipeptide transport via ABC system (ala-his), EC 3.6.3.23, 3.A.1.5.-
   H2O [cytosol] + ATP [cytosol] + Ala-His [extracellular space] → Phosphate [cytosol] + ADP [cytosol] + Ala-His [cytosol] + H+ [cytosol]
   Genes: peg_4510 or peg_5008 or peg_5167 or peg_3374 or peg_5169 or peg_5168 or peg_3370 or peg_3371 or peg_3372 or peg_4280 or peg_5171 or peg_4713 or peg_2319 or peg_4714 or peg_1889 or peg_4715

115. TYRt6, EC 2.A.3.1.-
   L-Tyrosine [extracellular space] + H+ [extracellular space] ⇌ L-Tyrosine [cytosol] + H+ [cytosol]
   Genes: peg_3688 or peg_4737

116. Deoxyribose transport via ABC system, EC 3.6.3.17
   Thyminose [extracellular space] + H2O [cytosol] + ATP [cytosol] → Phosphate [cytosol] + Thyminose [cytosol] + ADP [cytosol] + H+ [cytosol]
   Genes: peg_22 or peg_1675 or peg_1674 or peg_1677 or peg_1676

117. SERt2, EC 2.A.42.-.-
   H+ [extracellular space] + L-Serine [extracellular space] ⇌ H+ [cytosol] + L-Serine [cytosol]
   Genes: peg_5105 or peg_256 or peg_480 or peg_4681

118. Dipeptide transport via ABC system (ala-leu), EC 3.6.3.23, 3.A.1.5.-
   H2O [cytosol] + ATP [cytosol] + Ala-Leu [extracellular space] → Phosphate [cytosol] + Ala-Leu [cytosol] + ADP [cytosol] + H+ [cytosol]
   Genes: peg_4510 or peg_5008 or peg_5167 or peg_3374 or peg_5169 or peg_5168 or peg_3370 or peg_3371 or peg_3372 or peg_4280 or peg_5171 or peg_4713 or peg_2319 or peg_4714 or peg_1889 or peg_4715

119. Dipeptide transport via ABC system (ala-thr), EC 3.A.1.5.-
   ala-L-Thr-L [extracellular space] + H2O [cytosol] + ATP [cytosol] → Phosphate [cytosol] + ala-L-Thr-L [cytosol] + ADP [cytosol] + H+ [cytosol]
   Genes: peg_4510 or peg_5008 or peg_5167 or peg_3374 or peg_5169 or peg_5168 or peg_3370 or peg_3371 or peg_3372 or peg_4280 or peg_5171 or peg_4713 or peg_2319 or peg_4714 or peg_1889 or peg_4715

120. Dipeptide transport via ABC system (gly-asn), EC 3.A.1.5.-
   H2O [cytosol] + ATP [cytosol] + gly-asn-L [extracellular space] → Phosphate [cytosol] + ADP [cytosol] + H+ [cytosol] + gly-asn-L [cytosol]
   Genes: peg_4510 or peg_5008 or peg_5167 or peg_3374 or peg_5169 or peg_5168 or peg_3370 or peg_3371 or peg_3372 or peg_4280 or peg_5171 or peg_4713 or peg_2319 or peg_4714 or peg_1889 or peg_4715

121. Dipeptide transport via ABC system (gly-gln), EC 3.6.3.23, 3.A.1.5.-
   Gly-Gln [extracellular space] + H2O [cytosol] + ATP [cytosol] → Phosphate [cytosol] + Gly-Gln [cytosol] + ADP [cytosol] + H+ [cytosol]
   Genes: peg_4510 or peg_5008 or peg_5167 or peg_3374 or peg_5169 or peg_5168 or peg_3370 or peg_3371 or peg_3372 or peg_4280 or peg_5171 or peg_4713 or peg_2319 or peg_4714 or peg_1889 or peg_4715

122. Dipeptide transport via ABC system (gly-asp), EC 3.6.3.23
   gly-asp-L [extracellular space] + H2O [cytosol] + ATP [cytosol] → Phosphate [cytosol] + gly-asp-L [cytosol] + ADP [cytosol] + H+ [cytosol]
   Genes: peg_4510 or peg_5008 or peg_5167 or peg_3374 or peg_5169 or peg_5168 or peg_3370 or peg_3371 or peg_3372 or peg_4280 or peg_5171 or peg_4713 or peg_2319 or peg_4714 or peg_1889 or peg_4715

123. Dipeptide transport via ABC system (gly-pro-L), EC 3.A.1.5.-
   gly-pro-L [extracellular space] + H2O [cytosol] + ATP [cytosol] → Phosphate [cytosol] + gly-pro-L [cytosol] + ADP [cytosol] + H+ [cytosol]
   Genes: peg_4510 or peg_5008 or peg_5167 or peg_3374 or peg_5169 or peg_5168 or peg_3370 or peg_3371 or peg_3372 or peg_4280 or peg_5171 or peg_4713 or peg_2319 or peg_4714 or peg_1889 or peg_4715

124. Dipeptide transport via ABC system (cgly), EC 3.6.3.23, 3.A.1.5.-
   Cys-Gly [extracellular space] + H2O [cytosol] + ATP [cytosol] → Phosphate [cytosol] + ADP [cytosol] + H+ [cytosol] + Cys-Gly [cytosol]
   Genes: peg_4510 or peg_5008 or peg_5167 or peg_3374 or peg_5169 or peg_5168 or peg_3370 or peg_3371 or peg_3372 or peg_4280 or peg_5171 or peg_4713 or peg_2319 or peg_4714 or peg_1889 or peg_4715

125. Dipeptide transport via ABC system (ala-asp), EC 3.6.3.23, 3.A.1.5.-
   H2O [cytosol] + ATP [cytosol] + ala-L-asp-L [extracellular space] → Phosphate [cytosol] + ala-L-asp-L [cytosol] + ADP [cytosol] + H+ [cytosol]
   Genes: peg_4510 or peg_5008 or peg_5167 or peg_3374 or peg_5169 or peg_5168 or peg_3370 or peg_3371 or peg_3372 or peg_4280 or peg_5171 or peg_4713 or peg_2319 or peg_4714 or peg_1889 or peg_4715

126. Dipeptide transport via ABC system (gly-glu)
   gly-glu-L [extracellular space] + H2O [cytosol] + ATP [cytosol] → Phosphate [cytosol] + gly-glu-L [cytosol] + ADP [cytosol] + H+ [cytosol]
   Genes: peg_4510 or peg_5008 or peg_5167 or peg_3374 or peg_5169 or peg_5168 or peg_3370 or peg_3371 or peg_3372 or peg_4280 or peg_5171 or peg_4713 or peg_2319 or peg_4714 or peg_1889 or peg_4715

127. Dipeptide transport via ABC system (gly-met), EC 3.6.3.23, 3.A.1.5.-
   H2O [cytosol] + ATP [cytosol] + Gly-Met [extracellular space] → Phosphate [cytosol] + ADP [cytosol] + H+ [cytosol] + Gly-Met [cytosol]
   Genes: peg_4510 or peg_5008 or peg_5167 or peg_3374 or peg_5169 or peg_5168 or peg_3370 or peg_3371 or peg_3372 or peg_4280 or peg_5171 or peg_4713 or peg_2319 or peg_4714 or peg_1889 or peg_4715

128. Dipeptide transport via ABC system (met-ala), EC 3.A.1.5.-
   H2O [cytosol] + ATP [cytosol] + met-L-ala-L [extracellular space] → Phosphate [cytosol] + ADP [cytosol] + met-L-ala-L [cytosol] + H+ [cytosol]
   Genes: peg_4510 or peg_5008 or peg_5167 or peg_3374 or peg_5169 or peg_5168 or peg_3370 or peg_3371 or peg_3372 or peg_4280 or peg_5171 or peg_4713 or peg_2319 or peg_4714 or peg_1889 or peg_4715

129. L-Lysine-ABC transport, EC 3.6.3.21
   L-Lysine [extracellular space] + H2O [cytosol] + ATP [cytosol] → Phosphate [cytosol] + ADP [cytosol] + L-Lysine [cytosol] + H+ [cytosol]
   Genes: peg_5006 or peg_1212

130. LYSt3r
   H+ [extracellular space] + L-Lysine [cytosol] ⇌ L-Lysine [extracellular space] + H+ [cytosol]
   Genes: peg_2526 or peg_81 or peg_337

131. D-Ribose ABC transport, EC 3.6.3.17
   H2O [cytosol] + ATP [cytosol] + D-Ribose [extracellular space] → Phosphate [cytosol] + D-Ribose [cytosol] + ADP [cytosol] + H+ [cytosol]
   Genes: peg_22 or peg_1675 or peg_1674 or peg_1677 or peg_1676

132. D-ribose transport out via ABC system, EC 3.A.1.2.-
   D-Ribose [cytosol] + H2O [cytosol] + ATP [cytosol] → Phosphate [cytosol] + ADP [cytosol] + D-Ribose [extracellular space] + H+ [cytosol]
   Genes: peg_22 or peg_1675 or peg_1674 or peg_1677 or peg_1676

133. Copper transport via ABC system
   Cu2+ [extracellular space] + H2O [cytosol] + ATP [cytosol] → Phosphate [cytosol] + Cu2+ [cytosol] + ADP [cytosol] + H+ [cytosol]
   Genes: peg_3461 or peg_4099 or peg_5093

134. Copper export via ATPase, EC 3.6.3.-, 3.6.3.4, 3.A.3.-.-
   H2O [cytosol] + Cu2+ [cytosol] + ATP [cytosol] → Phosphate [cytosol] + Cu2+ [extracellular space] + ADP [cytosol] + H+ [cytosol]
   Genes: peg_3461 or peg_4099 or peg_5093

Genes: GAP, peg_2693, peg_2692, peg_2691, peg_1993, peg_1992, peg_1991, peg_4117, peg_4121, peg_4120, peg_4118, peg_4119, peg_5004, peg_1909, peg_1910, peg_1865, peg_1864, peg_1863, peg_4513, peg_3692, peg_448, peg_768, peg_769, peg_5006, peg_1212, peg_3097, peg_4345, peg_4342, peg_4344, peg_22, peg_1675, peg_1674, peg_1677, peg_1676, peg_1939, peg_3820, peg_3819, peg_1941, peg_3821, peg_1942, peg_2761, peg_4416, peg_4417, peg_2639, peg_2638, peg_2637, peg_5174, peg_5173, peg_5175, peg_5060, peg_1977, peg_341, peg_2297, peg_342, peg_5758, peg_5759, peg_494, peg_3649, peg_2954, peg_2952, peg_2947, peg_3646, peg_3648, peg_584, peg_585, peg_586, peg_3292, peg_3293, peg_3294, peg_3290, peg_4831, peg_4832, peg_3396, peg_3397, peg_3281, peg_5450, peg_5449, peg_3461, peg_5093, peg_2708, peg_829, peg_3834, peg_3751, peg_3719, peg_3750, peg_4627, peg_969, peg_5653, peg_968, peg_4798, peg_705, peg_4298, peg_3683, peg_3083, peg_4801, peg_4297, peg_703, peg_4296, peg_704, peg_3652, peg_4278, peg_2856, peg_1568, UNIVERSAL, peg_5150, peg_4621, peg_4486, peg_3668, peg_440, peg_450, peg_4612, peg_3685, peg_5603, peg_4796, peg_5474, peg_2827, peg_384, peg_271, peg_5649, peg_451, peg_770, peg_452, peg_771, peg_3189, peg_3190, peg_4847, peg_4523, peg_3064, peg_4524, peg_4195, peg_2408, peg_4413, peg_4854, peg_5001, peg_3321, peg_4804, peg_2687, peg_2129, peg_5401, peg_401, peg_3441, peg_4025, peg_1698, peg_3093, peg_3699, peg_1425, peg_2789, peg_3529, peg_4316, peg_3598, peg_4806, peg_1572, peg_2793, peg_1573, peg_5618, peg_5156, peg_2011, peg_1851, peg_1998, peg_1997, peg_1627, peg_4358, peg_4765, peg_1337, peg_2800, peg_3735, peg_3406, peg_275, peg_3266, peg_2755, peg_4099, peg_4510, peg_5008, peg_5167, peg_3374, peg_5169, peg_5168, peg_3370, peg_3371, peg_3372, peg_4280, peg_5171, peg_4713, peg_2319, peg_4714, peg_1889, peg_4715, peg_4791, peg_408, peg_2389, peg_409, peg_411, peg_2392, peg_2390, peg_4990, peg_2671, peg_5030, peg_5073, peg_2811, peg_2026, peg_3297, peg_2380, peg_1041, peg_1479, peg_3465, peg_2142, peg_2141, peg_4320, peg_5042, peg_5041, peg_2138, peg_5043, peg_2140, peg_2725, peg_3688, peg_4737, peg_5105, peg_256, peg_480, peg_4681, peg_2526, peg_81, peg_337